Lactobacillus salivarius strain KLA002 (Tjmoutinho/Lactobacillus): Fatty Acid Degradation
Organism: Ligilactobacillus salivarius
3 reactions and 4 genes.
The model file names no subsystems; reactions are grouped by the subsystem or pathway that their identifiers have in BiGG, VMH, KEGG or MetaCyc, so a group may be only a fragment of its pathway.

- NAD + (S)-3-Hydroxybutyryl-CoA <-> NADH + H+ + Acetoacetyl-CoA in the cytosol. (S)-3-Hydroxybutanoyl-CoA:NAD+ oxidoreductase (EC 1.1.1.211, 1.1.1.35), encoded by 1624__SBML_DOTTSBML_DOT__peg_._511 or 1624__SBML_DOTTSBML_DOT__peg_._511.
- NAD + 1-Alcohol <-> NADH + H+ + RCHO in the cytosol. primary_alcohol:NAD+ oxidoreductase (EC 1.1.1.1, 1.1.1.71), encoded by 1624__SBML_DOTTSBML_DOT__peg_._1296 or 1624__SBML_DOTTSBML_DOT__peg_._1762 or 1624__SBML_DOTTSBML_DOT__peg_._389.
- 2 Acetyl-CoA -> CoA + Acetoacetyl-CoA in the cytosol. Acetyl-CoA:acetyl-CoA C-acetyltransferase (EC 2.3.1.9), no gene assigned.

Genes: 1624__SBML_DOTTSBML_DOT__peg_._511, 1624__SBML_DOTTSBML_DOT__peg_._1296, 1624__SBML_DOTTSBML_DOT__peg_._1762, 1624__SBML_DOTTSBML_DOT__peg_._389